Endocytosis - Alteromonas macleodii Black Sea 11
KEGG pathway amk04144
Organism: Alteromonas macleodii Black Sea 11 (Prokaryotes > Bacteria > other Gammaproteobacteria > Alteromonas)
Derived from the reference map by orthology, which does not show that the pathway is active here.
Class: Cellular Processes > Transport and catabolism

Genes
- AMBLS11_15450: Phospholipase D/Transphosphatidylase [K01115; EC 3.1.4.4]
